One subsystem of fwgem Ectocarpus sp6 SP, a genome-scale metabolic model of Ectocarpus: 3 reactions and 13 genes.

reaction | equation | compartment | EC | gene rule | PMID
2-Phospho-D-glycerate hydro-lyase | 2-phospho-D-glycerate ⇌ phosphoenolpyruvate + H2O | cytosol | - | (Ecto_sp6_S_contig3_9117_1) or (Ecto_sp6_S_contig13_2699_1) or (Ecto_sp6_S_contig157_4334_1 and Ecto_sp6_S_contig237_7324_1) | -
ATP:pyruvate O2-phosphotransferase | H+ + phosphoenolpyruvate + ADP → pyruvate + ATP | cytosol | - | (Ecto_sp6_S_contig33_9892_1) or (Ecto_sp6_S_contig22_6929_1) or (Ecto_sp6_S_contig12_2033_1) or (Ecto_sp6_S_contig13_2702_1) | -
D-Glucono-1,5-lactone lactonohydrolase | D-glucono-1,5-lactone + H2O → H+ + D-gluconate | cytosol | - | (Ecto_sp6_S_contig3_8954_1) or (Ecto_sp6_S_contig17_4833_1) or (Ecto_sp6_S_contig63_15210_1) or (Ecto_sp6_S_contig37_10792_1 and Ecto_sp6_S_contig213_6692_1) | -

Subsystem: Entner-Doudoroff pathway II (non-phosphorylative)